Pathway: Metabolic pathways - Klebsiella pneumoniae subsp. pneumoniae MGH 78578 (serotype K52) (part 5 of 11)
KEGG pathway kpn01100
Organism: Klebsiella pneumoniae subsp. pneumoniae MGH 78578 (serotype K52) (Prokaryotes > Bacteria > Enterobacteria > Klebsiella)
Projected from a reference pathway through KEGG orthologs, so not all of it need apply to this organism.

Galactonate degradation, De Ley-Doudoroff pathway, galactonate => glycerate-3P (module M00552, complete in this genome):
(3) 2-Dehydro-3-deoxy-6-phospho-D-galactonate <=> D-Glyceraldehyde 3-phosphate. 2-Dehydro-3-deoxy-6-phospho-D-galactonate <=> Pyruvate + D-Glyceraldehyde 3-phosphate (R01064, EC 4.1.2.21). Catalysed by 2-dehydro-3-deoxyphosphogalactonate aldolase: dgoA (KPN_04096), KPN_04797.
(4) D-Glyceraldehyde 3-phosphate <=> 3-Phospho-D-glyceroyl phosphate. Reaction R01061 (gapA, KPN_01710), as in step 6 of module M00001.
(5) 3-Phospho-D-glyceroyl phosphate <=> 3-Phospho-D-glycerate. Reaction R01512 (pgk), as in step 7 of module M00001.

Galacturonate degradation, bacteria, galacturonate => pyruvate + glyceraldehyde-3P (module M00631, complete in this genome):
(1) D-Galacturonate <=> D-Tagaturonate (R01983, EC 5.3.1.12). Catalysed by glucuronate isomerase: uxaC.
(2) D-Tagaturonate <=> D-Altronate. D-Altronate + NAD+ <=> D-Tagaturonate + NADH + H+ (R02555, EC 1.1.1.58). Catalysed by tagaturonate reductase: uxaB (KPN_01640).
(3) D-Altronate <=> 2-Dehydro-3-deoxy-D-gluconate. D-Altronate <=> 2-Dehydro-3-deoxy-D-gluconate + H2O (R01540, EC 4.2.1.7). Catalysed by altronate hydrolase: uxaA (KPN_03519).
(4) 2-Dehydro-3-deoxy-D-gluconate <=> 2-Dehydro-3-deoxy-6-phospho-D-gluconate. Reaction R01541 (kdgK, KPN_03913), as in step 4 of module M00061.
(5) 2-Dehydro-3-deoxy-6-phospho-D-gluconate <=> Pyruvate + D-Glyceraldehyde 3-phosphate. Reaction R05605 (eda), as in step 5 of module M00061.

Arginine succinyltransferase pathway, arginine => glutamate (module M00879, complete in this genome):
(1) L-Arginine <=> N2-Succinyl-L-arginine. Succinyl-CoA + L-Arginine <=> CoA + N2-Succinyl-L-arginine (R00832, EC 2.3.1.109). Catalysed by arginine N-succinyltransferase: astA (KPN_01222), KPN_01494.
(2) N2-Succinyl-L-arginine <=> N2-Succinyl-L-ornithine. N2-Succinyl-L-arginine + 2 H2O <=> N2-Succinyl-L-ornithine + CO2 + 2 Ammonia (R04189, EC 3.5.3.23). Catalysed by succinylarginine dihydrolase: astB (KPN_01224), KPN_01496.
(3) N2-Succinyl-L-ornithine <=> N-Succinyl-L-glutamate 5-semialdehyde. N2-Succinyl-L-ornithine + 2-Oxoglutarate <=> N-Succinyl-L-glutamate 5-semialdehyde + L-Glutamate (R04217, EC 2.6.1.81). Catalysed by succinylornithine aminotransferase: argD (KPN_01221), KPN_01493.
(4) N-Succinyl-L-glutamate 5-semialdehyde <=> N-Succinyl-L-glutamate. N-Succinyl-L-glutamate 5-semialdehyde + NAD+ + H2O <=> N-Succinyl-L-glutamate + NADH + H+ (R05049, EC 1.2.1.71). Catalysed by succinylglutamic semialdehyde dehydrogenase: astD (KPN_01223).
(5) N-Succinyl-L-glutamate <=> L-Glutamate. N-Succinyl-L-glutamate + H2O <=> L-Glutamate + Succinate (R00411, EC 3.5.1.96). Catalysed by succinylglutamate desuccinylase: astE (KPN_01225), KPN_01497.

Molybdenum cofactor biosynthesis, GTP => molybdenum cofactor (module M00880, complete in this genome):
(1) GTP <=> (8S)-3',8-Cyclo-7,8-dihydroguanosine 5'-triphosphate. GTP + S-Adenosyl-L-methionine + Reduced acceptor <=> (8S)-3',8-Cyclo-7,8-dihydroguanosine 5'-triphosphate + 5'-Deoxyadenosine + L-Methionine + Acceptor (R09394, EC 4.1.99.22). Catalysed by GTP 3',8-cyclase: moaA (KPN_00810).
(2) (8S)-3',8-Cyclo-7,8-dihydroguanosine 5'-triphosphate <=> Precursor Z. (8S)-3',8-Cyclo-7,8-dihydroguanosine 5'-triphosphate + H2O <=> Precursor Z + Diphosphate (R11372, EC 4.6.1.17). Catalysed by cyclic pyranopterin monophosphate synthase: moaC (KPN_00812).
(3) Precursor Z <=> Molybdopterin. Precursor Z + 2 Thiocarboxy-[sulfur-carrier protein] <=> Molybdopterin + 2 Sulfur-carrier protein (R09395, EC 2.8.1.12). Catalysed by molybdopterin synthase catalytic subunit: moaE (KPN_00814).
(4) Molybdopterin <=> Adenylated molybdopterin. ATP + Molybdopterin <=> Diphosphate + Adenylated molybdopterin (R09726, EC 2.7.7.75). Catalysed by molybdopterin adenylyltransferase: moaB (KPN_00811); molybdopterin adenylyltransferase: mogA (KPN_00009).
(5) Adenylated molybdopterin <=> Molybdoenzyme molybdenum cofactor. Adenylated molybdopterin + Molybdate <=> Molybdoenzyme molybdenum cofactor + AMP + H2O (R09735, EC 2.10.1.1). Catalysed by molybdopterin molybdotransferase: moeA (KPN_00860).

Pyrimidine degradation, uracil => 3-hydroxypropanoate (module M00939, complete in this genome):
(1) Uracil <=> (Z)-3-Ureidoacrylate peracid. Uracil + Reduced FMN + Oxygen <=> (Z)-3-Ureidoacrylate peracid + FMN (R09936, EC 1.14.99.46). Catalysed by pyrimidine oxygenase: ycdM (KPN_01038); flavin reductase: ycdH (KPN_01033).
(2) (Z)-3-Ureidoacrylate peracid <=> (Z)-3-Peroxyaminoacrylate. (Z)-3-Ureidoacrylate peracid + H2O <=> (Z)-3-Peroxyaminoacrylate + Carbamate (R09947, EC 3.5.1.110). Catalysed by ureidoacrylate peracid hydrolase: ycdL (KPN_01037).
(3) (Z)-3-Peroxyaminoacrylate <=> Aminoacrylate (R09982). Catalysed by aminoacrylate peracid reductase: ycdK (KPN_01036).
(4) Aminoacrylate <=> 3-Oxopropanoate. Aminoacrylate + H2O <=> 3-Oxopropanoate + Ammonia (R09983, EC 3.5.1.-). Catalysed by aminoacrylate hydrolase: ycdJ (KPN_01035).
(5) 3-Oxopropanoate <=> 3-Hydroxypropanoate. 3-Hydroxypropanoate + NADP+ <=> 3-Oxopropanoate + NADPH + H+ (R09289, EC 1.1.1.-). Catalysed by 3-hydroxypropanoate dehydrogenase: ycdI (KPN_01034); 3-hydroxy acid dehydrogenase / malonic semialdehyde reductase: ydfG (KPN_01590).

Methionine degradation (module M00035, complete in this genome):
(1) L-Methionine <=> S-Adenosyl-L-methionine. Reaction R00177 (metK), as in step 1 of module M00034.
(2) S-Adenosyl-L-methionine <=> S-Adenosyl-L-homocysteine. S-Adenosyl-L-methionine + DNA cytosine <=> S-Adenosyl-L-homocysteine + 5-Methylcytosine in DNA (R04858, EC 2.1.1.37). Catalysed by DNA (cytosine-5)-methyltransferase 1: KPN_01395, dcm (KPN_02428), KPN_04707.
(3) S-Adenosyl-L-homocysteine <=> L-Homocysteine. S-Adenosyl-L-homocysteine + H2O <=> Adenosine + L-Homocysteine (R00192, EC 3.13.2.1). Catalysed by adenosylhomocysteinase: KPN_02462.
(4) L-Serine + L-Homocysteine <=> L-Cystathionine. L-Serine + L-Homocysteine <=> L-Cystathionine + H2O (R01290, EC 4.2.1.22). Catalysed by cystathionine beta-synthase: KPN_03409.

Adenine ribonucleotide biosynthesis, IMP => ADP,ATP (module M00049, complete in this genome):
(1) IMP <=> N6-(1,2-Dicarboxyethyl)-AMP. GTP + IMP + L-Aspartate <=> GDP + Orthophosphate + N6-(1,2-Dicarboxyethyl)-AMP (R01135, EC 6.3.4.4). Catalysed by adenylosuccinate synthase: purA (KPN_04576).
(2) N6-(1,2-Dicarboxyethyl)-AMP <=> AMP. N6-(1,2-Dicarboxyethyl)-AMP <=> Fumarate + AMP (R01083, EC 4.3.2.2). Catalysed by adenylosuccinate lyase: purB.
(3) AMP <=> ADP. ATP + AMP <=> 2 ADP (R00127, EC 2.7.4.3). Catalysed by adenylate kinase: adk (KPN_00456).
(4) ADP <=> ATP. ATP + NDP <=> ADP + Nucleoside triphosphate (R00331, EC 2.7.4.6). Catalysed by nucleoside-diphosphate kinase: ndk.

Polyamine biosynthesis, arginine => agmatine => putrescine => spermidine (module M00133, complete in this genome):
(1) L-Arginine <=> Agmatine. L-Arginine <=> Agmatine + CO2 (R00566, EC 4.1.1.19). Catalysed by arginine decarboxylase: speA (KPN_03374).
(2) Agmatine <=> Putrescine. Agmatine + H2O <=> Putrescine + Urea (R01157, EC 3.5.3.11). Catalysed by agmatinase: speB (KPN_03373).
(3) New starting compound: S-Adenosyl-L-methionine <=> S-Adenosylmethioninamine. Reaction R00178 (speD), as in step 2 of module M00034.
(4) S-Adenosylmethioninamine + Putrescine <=> Spermidine. Reaction R01920 (speE), as in step 3 of module M00034.

CMP-KDO biosynthesis, ribulose-5P => CMP-KDO (module M00063, complete in this genome):
(1) D-Ribulose 5-phosphate <=> D-Arabinose 5-phosphate. D-Arabinose 5-phosphate <=> D-Ribulose 5-phosphate (R01530, EC 5.3.1.13). Catalysed by arabinose-5-phosphate isomerase: yrbH (KPN_03607).
(2) D-Arabinose 5-phosphate <=> 3-Deoxy-D-manno-octulosonate 8-phosphate. 3-Deoxy-D-manno-octulosonate 8-phosphate + Orthophosphate <=> Phosphoenolpyruvate + D-Arabinose 5-phosphate + H2O (R03254, EC 2.5.1.55). Catalysed by 2-dehydro-3-deoxyphosphooctonate aldolase (KDO 8-P synthase): kdsA (KPN_02230).
(3) 3-Deoxy-D-manno-octulosonate 8-phosphate <=> 3-Deoxy-D-manno-octulosonate. 3-Deoxy-D-manno-octulosonate 8-phosphate + H2O <=> 3-Deoxy-D-manno-octulosonate + Orthophosphate (R03350, EC 3.1.3.45). Catalysed by 3-deoxy-D-manno-octulosonate 8-phosphate phosphatase (KDO 8-P phosphatase): yrbI (KPN_03608).
(4) 3-Deoxy-D-manno-octulosonate <=> CMP-3-deoxy-D-manno-octulosonate. CTP + 3-Deoxy-D-manno-octulosonate <=> Diphosphate + CMP-3-deoxy-D-manno-octulosonate (R03351, EC 2.7.7.38). Catalysed by 3-deoxy-manno-octulosonate cytidylyltransferase (CMP-KDO synthetase): kdsB (KPN_00945).

Formaldehyde assimilation, ribulose monophosphate pathway (module M00345, complete in this genome):
(1) D-Ribulose 5-phosphate + Formaldehyde <=> D-arabino-Hex-3-ulose 6-phosphate (R05338, EC 4.1.2.43). Catalysed by 3-hexulose-6-phosphate synthase: KPN_02957.
(2) D-arabino-Hex-3-ulose 6-phosphate <=> D-Fructose 6-phosphate (R05339, EC 5.3.1.27). Catalysed by 6-phospho-3-hexuloisomerase: KPN_02958.
(3) D-Fructose 6-phosphate <=> D-Fructose 1,6-bisphosphate. Reaction R00756 (KPN_04193, pfkA, pfkB), as in step 3 of module M00001.
(4) D-Fructose 1,6-bisphosphate <=> D-Glyceraldehyde 3-phosphate. Reaction R01068 (KPN_00349, fbaA, KPN_04196, fbaB), as in step 4 of module M00001.

Histidine degradation, histidine => N-formiminoglutamate => glutamate (module M00045, complete in this genome):
(1) L-Histidine <=> Urocanate. L-Histidine <=> Urocanate + Ammonia (R01168, EC 4.3.1.3). Catalysed by histidine ammonia-lyase: hutH (KPN_00796).
(2) Urocanate <=> 4-Imidazolone-5-propanoate. 4-Imidazolone-5-propanoate <=> Urocanate + H2O (R02914, EC 4.2.1.49). Catalysed by urocanate hydratase: KPN_00795.
(3) 4-Imidazolone-5-propanoate <=> N-Formimino-L-glutamate. 4-Imidazolone-5-propanoate + H2O <=> N-Formimino-L-glutamate (R02288, EC 3.5.2.7). Catalysed by imidazolonepropionase: hutI (KPN_00792).
(4) N-Formimino-L-glutamate <=> N-Formyl-L-glutamate. Reaction R02286. No gene is listed for this step.
(5) N-Formyl-L-glutamate <=> L-Glutamate. Reaction R00525. No gene is listed for this step.
  Alternative to steps 4-5: N-Formimino-L-glutamate <=> L-Glutamate. N-Formimino-L-glutamate + H2O <=> L-Glutamate + Formamide (R02285, EC 3.5.3.8). Catalysed by formiminoglutamase: hutG (KPN_00793).

Assimilatory sulfate reduction, sulfate => H2S (module M00176, complete in this genome):
(1) Sulfate <=> Adenylyl sulfate. ATP + Sulfate <=> Diphosphate + Adenylyl sulfate (R00529, EC 2.7.7.4). Catalysed by sulfate adenylyltransferase subunit 1: cysN (KPN_03113); sulfate adenylyltransferase subunit 2: cysD (KPN_03114).
(2) Adenylyl sulfate <=> 3'-Phosphoadenylyl sulfate. ATP + Adenylyl sulfate <=> ADP + 3'-Phosphoadenylyl sulfate (R00509, EC 2.7.1.25). Catalysed by adenylylsulfate kinase: cysC (KPN_03112).
(3) 3'-Phosphoadenylyl sulfate <=> Sulfite. Thioredoxin + 3'-Phosphoadenylyl sulfate <=> Thioredoxin disulfide + Sulfite + Adenosine 3',5'-bisphosphate (R02021, EC 1.8.4.8). Catalysed by phosphoadenosine phosphosulfate reductase: cysH (KPN_03117).
(4) Sulfite <=> Hydrogen sulfide. Hydrogen sulfide + 3 NADP+ + 3 H2O <=> Sulfite + 3 NADPH + 3 H+ (R00858, EC 1.8.1.2). Catalysed by sulfite reductase (NADPH) flavoprotein alpha-component: cysJ (KPN_03119); sulfite reductase (NADPH) hemoprotein beta-component: cysI (KPN_03118).

Glycine cleavage system (module M00621, complete in this genome):
(1) Glycine + Lipoylprotein <=> [Protein]-S8-aminomethyldihydrolipoyllysine + CO2 (R03425, EC 1.4.4.2). Catalysed by glycine cleavage system P protein (glycine dehydrogenase): gcvP (KPN_03339).
(2) [Protein]-S8-aminomethyldihydrolipoyllysine + Tetrahydrofolate <=> Dihydrolipoylprotein + 5,10-Methylenetetrahydrofolate + Ammonia (R04125, EC 2.1.2.10). Catalysed by glycine cleavage system T protein (aminomethyltransferase): gcvT (KPN_03341).
(3) Dihydrolipoylprotein <=> Lipoylprotein. Dihydrolipoylprotein + NAD+ <=> Lipoylprotein + NADH + H+ (R03815, EC 1.8.1.4). Catalysed by dihydrolipoyl dehydrogenase: lpdA.
(4) From the substrate of step 2: Glycine + Tetrahydrofolate <=> Ammonia + 5,10-Methylenetetrahydrofolate. Glycine + Tetrahydrofolate + NAD+ <=> 5,10-Methylenetetrahydrofolate + Ammonia + CO2 + NADH + H+ (R01221, EC 1.4.1.27). Catalysed by glycine cleavage system P protein (glycine dehydrogenase): gcvP; dihydrolipoyl dehydrogenase: lpdA; glycine cleavage system T protein (aminomethyltransferase): gcvT; glycine cleavage system H protein: gcvH (KPN_03340).

Galactose degradation, Leloir pathway, galactose => alpha-D-glucose-1P (module M00632, complete in this genome):
(1) D-Galactose <=> alpha-D-Galactose (R10619, EC 5.1.3.3). Catalysed by aldose 1-epimerase: galM (KPN_00770).
(2) alpha-D-Galactose <=> alpha-D-Galactose 1-phosphate. ATP + alpha-D-Galactose <=> ADP + alpha-D-Galactose 1-phosphate (R01092, EC 2.7.1.6). Catalysed by galactokinase: galK (KPN_00771).
(3) alpha-D-Galactose 1-phosphate + UDP-glucose <=> UDP-alpha-D-galactose + D-Glucose 1-phosphate. UDP-glucose + alpha-D-Galactose 1-phosphate <=> D-Glucose 1-phosphate + UDP-alpha-D-galactose (R00955, EC 2.7.7.12). Catalysed by UDPglucose--hexose-1-phosphate uridylyltransferase: galT (KPN_00772).
(4) UDP-alpha-D-galactose <=> UDP-glucose. UDP-glucose <=> UDP-alpha-D-galactose (R00291, EC 5.1.3.2). Catalysed by UDP-glucose 4-epimerase: galE (KPN_00773).

Catechol ortho-cleavage, catechol => 3-oxoadipate (module M00568, complete in this genome):
(1) Catechol <=> cis,cis-Muconate. Catechol + Oxygen <=> cis,cis-Muconate (R00817, EC 1.13.11.1). Catalysed by catechol 1,2-dioxygenase: KPN_01873.
(2) cis,cis-Muconate <=> (S)-5-Oxo-2,5-dihydrofuran-2-acetate (R06989, EC 5.5.1.1). Catalysed by muconate cycloisomerase: KPN_01875.
(3) (S)-5-Oxo-2,5-dihydrofuran-2-acetate <=> 2-Oxo-2,3-dihydrofuran-5-acetate (R06990, EC 5.3.3.4). Catalysed by muconolactone D-isomerase: KPN_01874.
(4) 2-Oxo-2,3-dihydrofuran-5-acetate <=> 3-Oxoadipate. 2-Oxo-2,3-dihydrofuran-5-acetate + H2O <=> 3-Oxoadipate (R02991, EC 3.1.1.24). Catalysed by 3-oxoadipate enol-lactonase: KPN_01542.

Leucine biosynthesis, 2-oxoisovalerate => 2-oxoisocaproate (module M00432, complete in this genome):
(1) 3-Methyl-2-oxobutanoic acid + Acetyl-CoA <=> alpha-Isopropylmalate. alpha-Isopropylmalate + CoA <=> Acetyl-CoA + 3-Methyl-2-oxobutanoic acid + H2O (R01213, EC 2.3.3.13). Catalysed by 2-isopropylmalate synthase: leuA (KPN_00080), KPN_03016.
(2) alpha-Isopropylmalate => (2R,3S)-3-Isopropylmalate. alpha-Isopropylmalate <=> 2-Isopropylmaleate + H2O (R03968, EC 4.2.1.33). Catalysed by 3-isopropylmalate/(R)-2-methylmalate dehydratase large subunit: leuC (KPN_00078); 3-isopropylmalate/(R)-2-methylmalate dehydratase small subunit: leuD (KPN_00077). Then: (2R,3S)-3-Isopropylmalate <=> 2-Isopropylmaleate + H2O (R04001, EC 4.2.1.33). Catalysed by 3-isopropylmalate/(R)-2-methylmalate dehydratase large subunit: leuC; 3-isopropylmalate/(R)-2-methylmalate dehydratase small subunit: leuD.
(3) (2R,3S)-3-Isopropylmalate <=> 4-Methyl-2-oxopentanoate. (2R,3S)-3-Isopropylmalate + NAD+ <=> (2S)-2-Isopropyl-3-oxosuccinate + NADH + H+ (R04426, EC 1.1.1.85). Catalysed by 3-isopropylmalate dehydrogenase: leuB (KPN_00079). Then: 4-Methyl-2-oxopentanoate + CO2 <=> (2S)-2-Isopropyl-3-oxosuccinate (R01652). Non-enzymatic.

Fatty acid biosynthesis, initiation (module M00082, complete in this genome):
(1) Acetyl-CoA <=> Malonyl-CoA. ATP + Acetyl-CoA + HCO3- <=> ADP + Orthophosphate + Malonyl-CoA (R00742, EC 6.4.1.2). Catalysed by acetyl-CoA carboxylase, biotin carboxylase subunit: accC (KPN_03665); acetyl-CoA carboxylase carboxyl transferase subunit alpha: accA (KPN_00198); acetyl-CoA carboxylase carboxyl transferase subunit beta: accD (KPN_02706); acetyl-CoA carboxylase biotin carboxyl carrier protein: accB (KPN_03664).
(2) Malonyl-CoA <=> Malonyl-[acyl-carrier protein]. Malonyl-CoA + Acyl-carrier protein <=> CoA + Malonyl-[acyl-carrier protein] (R01626, EC 2.3.1.39). Catalysed by [acyl-carrier-protein] S-malonyltransferase: fabD (KPN_01090).
(3) From the substrate of step 1: Acetyl-CoA <=> Acetyl-[acyl-carrier protein]. Reaction R01624. No gene is listed for this step.
(4) Acetyl-[acyl-carrier protein] + Malonyl-[acyl-carrier protein] <=> Acetoacetyl-[acp]. Reaction R04355 (fabB, fabF, KPN_01777), as in step 1 of module M00083.
  Alternative to steps 3-4: Acetyl-CoA + Malonyl-[acyl-carrier protein] <=> Acetoacetyl-[acp]. Acetyl-CoA + Malonyl-[acyl-carrier protein] <=> Acetoacetyl-[acp] + CoA + CO2 (R10707, EC 2.3.1.180). Catalysed by 3-oxoacyl-[acyl-carrier-protein] synthase III: fabH (KPN_01089).

Pyruvate oxidation, pyruvate => acetyl-CoA (module M00307, complete in this genome):
(1) Pyruvate + Thiamin diphosphate => 2-(alpha-Hydroxyethyl)thiamine diphosphate. Pyruvate + Thiamin diphosphate <=> 2-(alpha-Hydroxyethyl)thiamine diphosphate + CO2 (R00014, EC 1.2.4.1, 2.2.1.6). Catalysed by pyruvate dehydrogenase E1 component: aceE (KPN_00118); acetolactate synthase I/II/III large subunit: ilvI, KPN_02060, KPN_03085, KPN_03360, ilvB, ilvG; acetolactate synthase I/III small subunit: ilvH, ilvN; acetolactate synthase II small subunit: ilvM.
(2) 2-(alpha-Hydroxyethyl)thiamine diphosphate + Enzyme N6-(lipoyl)lysine <=> [Dihydrolipoyllysine-residue acetyltransferase] S-acetyldihydrolipoyllysine + Thiamin diphosphate (R03270, EC 1.2.4.1). Catalysed by pyruvate dehydrogenase E1 component: aceE.
(3) [Dihydrolipoyllysine-residue acetyltransferase] S-acetyldihydrolipoyllysine => Acetyl-CoA + Enzyme N6-(dihydrolipoyl)lysine. Acetyl-CoA + Enzyme N6-(dihydrolipoyl)lysine <=> CoA + [Dihydrolipoyllysine-residue acetyltransferase] S-acetyldihydrolipoyllysine (R02569, EC 2.3.1.12). Catalysed by pyruvate dehydrogenase E2 component (dihydrolipoyllysine-residue acetyltransferase): aceF (KPN_00119).
  Alternative to steps 1-3: Pyruvate <=> Acetyl-CoA. Pyruvate + CoA + NAD+ <=> Acetyl-CoA + CO2 + NADH + H+ (R00209, EC 1.2.1.104). Catalysed by pyruvate dehydrogenase E1 component: aceE; dihydrolipoyl dehydrogenase: lpdA; pyruvate dehydrogenase E2 component (dihydrolipoyllysine-residue acetyltransferase): aceF. Alternatively: 2 Reduced ferredoxin + Acetyl-CoA + CO2 + 2 H+ <=> 2 Oxidized ferredoxin + Pyruvate + CoA (R01196, EC 1.2.7.1). Catalysed by pyruvate-ferredoxin/flavodoxin oxidoreductase: ydbK (KPN_01446). Alternatively: Pyruvate + CoA + Oxidized flavodoxin <=> Acetyl-CoA + CO2 + Reduced flavodoxin (R10866, EC 1.2.8.1). Catalysed by pyruvate-ferredoxin/flavodoxin oxidoreductase: ydbK.
(4) Enzyme N6-(dihydrolipoyl)lysine <=> Enzyme N6-(lipoyl)lysine. Reaction R07618 (lpdA), as in step 6 of module M00009.

dTDP-L-Rha biosynthesis, Glc-1P => dTDP-L-Rha (module M00793, complete in this genome):
(1) D-Glucose 1-phosphate <=> dTDP-glucose. dTTP + D-Glucose 1-phosphate <=> Diphosphate + dTDP-glucose (R02328, EC 2.7.7.24). Catalysed by glucose-1-phosphate thymidylyltransferase: rmlA (KPN_02490), rmlA (KPN_02496), rmlA (KPN_04289).
(2) dTDP-glucose <=> dTDP-4-oxo-6-deoxy-D-glucose. dTDP-glucose <=> dTDP-4-oxo-6-deoxy-D-glucose + H2O (R06513, EC 4.2.1.46). Catalysed by dTDP-glucose 4,6-dehydratase: rmlB (KPN_02491), rmlB (KPN_02497), rmlB (KPN_04288).
(3) dTDP-4-oxo-6-deoxy-D-glucose <=> dTDP-4-dehydro-beta-L-rhamnose (R06514, EC 5.1.3.13). Catalysed by dTDP-4-dehydrorhamnose 3,5-epimerase: rmlC (KPN_02488), rmlC (KPN_02494).
(4) dTDP-4-dehydro-beta-L-rhamnose <=> dTDP-L-rhamnose. dTDP-L-rhamnose + NADP+ <=> dTDP-4-dehydro-beta-L-rhamnose + NADPH + H+ (R02777, EC 1.1.1.133). Catalysed by dTDP-4-dehydrorhamnose reductase: rmlD (KPN_02489), rmlD (KPN_02495).

Glycogen biosynthesis, glucose-1P => glycogen/starch (module M00854, complete in this genome):
(1) D-Glucose 1-phosphate <=> UDP-glucose. UTP + D-Glucose 1-phosphate <=> Diphosphate + UDP-glucose (R00289, EC 2.7.7.9). Catalysed by UTP--glucose-1-phosphate uridylyltransferase: galU (KPN_02202), galF (KPN_02515).
(2) UDP-glucose <=> Amylose. Reaction R00292. No gene is listed for this step.
(3) From the substrate of step 1: D-Glucose 1-phosphate <=> ADP-glucose. ATP + D-Glucose 1-phosphate <=> Diphosphate + ADP-glucose (R00948, EC 2.7.7.27). Catalysed by glucose-1-phosphate adenylyltransferase: glgC (KPN_03796).
(4) ADP-glucose <=> Amylose. ADP-glucose + Amylose <=> ADP + Amylose (R02421, EC 2.4.1.21). Catalysed by starch synthase: glgA (KPN_03795).
(5) Amylose <=> Starch (R02110, EC 2.4.1.18). Catalysed by 1,4-alpha-glucan branching enzyme: glgB (KPN_03798).

Lipoic acid biosynthesis, plants and bacteria, octanoyl-ACP => dihydrolipoyl-E2/H (module M00881, complete in this genome):
(1) Octanoyl-[acp] <=> [Lipoyl-carrier protein E2]-N6-octanoyl-L-lysine. Octanoyl-[acp] + Lipoyl-carrier protein E2 <=> [Lipoyl-carrier protein E2]-N6-octanoyl-L-lysine + Acyl-carrier protein (R12427, EC 2.3.1.181). Catalysed by lipoyl(octanoyl) transferase: lipB (KPN_00662).
(2) [Lipoyl-carrier protein E2]-N6-octanoyl-L-lysine <=> Enzyme N6-(dihydrolipoyl)lysine. [Lipoyl-carrier protein E2]-N6-octanoyl-L-lysine + [Fe-S] cluster scaffold protein carrying a [4Fe-4S]2+ cluster + 2 S-Adenosyl-L-methionine + 2 Reduced [2Fe-2S] ferredoxin + 8 H+ <=> Enzyme N6-(dihydrolipoyl)lysine + [Fe-S] cluster scaffold protein + 2 Hydrogen sulfide + 4 Fe2+ + 2 L-Methionine + 2 5'-Deoxyadenosine + 2 Oxidized [2Fe-2S] ferredoxin (R12423, EC 2.8.1.8). Catalysed by lipoyl synthase: lipA (KPN_00660).
(3) From the substrate of step 1: Octanoyl-[acp] <=> [Glycine cleavage system H]-N6-octanoyl-L-lysine. Octanoyl-[acp] + Glycine cleavage system H <=> [Glycine cleavage system H]-N6-octanoyl-L-lysine + Acyl-carrier protein (R12428, EC 2.3.1.181). Catalysed by lipoyl(octanoyl) transferase: lipB.
(4) [Glycine cleavage system H]-N6-octanoyl-L-lysine <=> Dihydrolipoylprotein. [Glycine cleavage system H]-N6-octanoyl-L-lysine + [Fe-S] cluster scaffold protein carrying a [4Fe-4S]2+ cluster + 2 S-Adenosyl-L-methionine + 2 Reduced [2Fe-2S] ferredoxin + 8 H+ <=> Dihydrolipoylprotein + [Fe-S] cluster scaffold protein + 2 Hydrogen sulfide + 4 Fe2+ + 2 L-Methionine + 2 5'-Deoxyadenosine + 2 Oxidized [2Fe-2S] ferredoxin (R12424, EC 2.8.1.8). Catalysed by lipoyl synthase: lipA.

Thiamine salvage pathway, HMP/HET => TMP (module M00899, complete in this genome):
(1) 5-(2-Hydroxyethyl)-4-methylthiazole <=> 4-Methyl-5-(2-phosphooxyethyl)thiazole. ATP + 5-(2-Hydroxyethyl)-4-methylthiazole <=> ADP + 4-Methyl-5-(2-phosphooxyethyl)thiazole (R04448, EC 2.7.1.50). Catalysed by hydroxyethylthiazole kinase: thiM (KPN_02551).
(2) New starting compound: 4-Amino-5-hydroxymethyl-2-methylpyrimidine <=> 4-Amino-2-methyl-5-(phosphooxymethyl)pyrimidine. ATP + 4-Amino-5-hydroxymethyl-2-methylpyrimidine <=> ADP + 4-Amino-2-methyl-5-(phosphooxymethyl)pyrimidine (R03471, EC 2.7.1.49). Catalysed by hydroxymethylpyrimidine/phosphomethylpyrimidine kinase: thiD.
(3) 4-Amino-2-methyl-5-(phosphooxymethyl)pyrimidine <=> 4-Amino-5-hydroxymethyl-2-methylpyrimidine diphosphate. Reaction R04509 (thiD), as in step 7 of module M00127.
(4) 4-Amino-5-hydroxymethyl-2-methylpyrimidine diphosphate + 4-Methyl-5-(2-phosphooxyethyl)thiazole <=> Thiamin monophosphate. 4-Amino-5-hydroxymethyl-2-methylpyrimidine diphosphate + 4-Methyl-5-(2-phosphooxyethyl)thiazole <=> Diphosphate + Thiamin monophosphate (R03223, EC 2.5.1.3). Catalysed by thiamine-phosphate pyrophosphorylase: thiE.

dTDP-D-Fuc4NAc biosynthesis, Glc-1P => dTDP-D-Fuc4NAc (module M01025, complete in this genome):
(1) D-Glucose 1-phosphate <=> dTDP-glucose. Reaction R02328 (rmlA), as in step 1 of module M00793.
(2) dTDP-glucose <=> dTDP-4-oxo-6-deoxy-D-glucose. Reaction R06513 (rmlB), as in step 2 of module M00793.
(3) dTDP-4-oxo-6-deoxy-D-glucose <=> dTDP-4-amino-4,6-dideoxy-D-galactose. dTDP-4-amino-4,6-dideoxy-D-galactose + 2-Oxoglutarate <=> dTDP-4-oxo-6-deoxy-D-glucose + L-Glutamate (R04438, EC 2.6.1.59). Catalysed by dTDP-4-amino-4,6-dideoxygalactose transaminase: wecE (KPN_04291).
(4) dTDP-4-amino-4,6-dideoxy-D-galactose <=> dTDP-4-acetamido-4,6-dideoxy-alpha-D-galactose. Acetyl-CoA + dTDP-4-amino-4,6-dideoxy-D-galactose <=> CoA + dTDP-4-acetamido-4,6-dideoxy-alpha-D-galactose (R10142, EC 2.3.1.210). Catalysed by dTDP-4-amino-4,6-dideoxy-D-galactose acyltransferase: wecD (KPN_04290).

Serine biosynthesis, glycerate-3P => serine (module M00020, complete in this genome):
(1) 3-Phospho-D-glycerate <=> 3-Phosphonooxypyruvate. 3-Phospho-D-glycerate + NAD+ <=> 3-Phosphonooxypyruvate + NADH + H+ (R01513, EC 1.1.1.95). Catalysed by D-3-phosphoglycerate dehydrogenase / 2-oxoglutarate reductase: KPN_00636, serA (KPN_03348).
(2) 3-Phosphonooxypyruvate <=> O-Phospho-L-serine. O-Phospho-L-serine + 2-Oxoglutarate <=> 3-Phosphonooxypyruvate + L-Glutamate (R04173, EC 2.6.1.52). Catalysed by phosphoserine aminotransferase: serC.
(3) O-Phospho-L-serine <=> L-Serine. O-Phospho-L-serine + H2O <=> L-Serine + Orthophosphate (R00582, EC 3.1.3.3). Catalysed by phosphoserine phosphatase: serB (KPN_04843).

Phenylalanine biosynthesis, chorismate => phenylpyruvate => phenylalanine (module M00024, complete in this genome):
(1) Chorismate <=> Prephenate (R01715, EC 5.4.99.5). Catalysed by chorismate mutase / prephenate dehydratase: pheA (KPN_02920); chorismate mutase / prephenate dehydrogenase: tyrA (KPN_02922).
(2) Prephenate <=> Phenylpyruvate. Prephenate <=> Phenylpyruvate + H2O + CO2 (R01373, EC 4.2.1.51, 4.2.1.91). Catalysed by cyclohexadienyl dehydratase: KPN_02982; chorismate mutase / prephenate dehydratase: pheA.
(3) Phenylpyruvate <=> L-Phenylalanine. L-Phenylalanine + 2-Oxoglutarate <=> Phenylpyruvate + L-Glutamate (R00694, EC 2.6.1.1, 2.6.1.57, 2.6.1.9). Catalysed by aspartate aminotransferase: aspC (KPN_00955); histidinol-phosphate aminotransferase: hisC; aromatic-amino-acid transaminase: KPN_01365, tyrB.

Tyrosine biosynthesis, chorismate => HPP => tyrosine (module M00025, complete in this genome):
(1) Chorismate <=> Prephenate. Reaction R01715 (pheA, tyrA), as in step 1 of module M00024.
(2) Prephenate <=> 3-(4-Hydroxyphenyl)pyruvate. Prephenate + NAD+ <=> 3-(4-Hydroxyphenyl)pyruvate + CO2 + NADH + H+ (R01728, EC 1.3.1.12). Catalysed by chorismate mutase / prephenate dehydrogenase: tyrA.
(3) 3-(4-Hydroxyphenyl)pyruvate <=> L-Tyrosine. L-Tyrosine + 2-Oxoglutarate <=> 3-(4-Hydroxyphenyl)pyruvate + L-Glutamate (R00734, EC 2.6.1.1, 2.6.1.57, 2.6.1.9). Catalysed by aspartate aminotransferase: aspC; histidinol-phosphate aminotransferase: hisC; aromatic-amino-acid transaminase: KPN_01365, tyrB.

Proline biosynthesis, glutamate => proline (module M00015, complete in this genome):
(1) L-Glutamate <=> L-Glutamyl 5-phosphate. ATP + L-Glutamate <=> ADP + L-Glutamyl 5-phosphate (R00239, EC 2.7.2.11). Catalysed by glutamate 5-kinase: proB (KPN_00281).
(2) L-Glutamyl 5-phosphate <=> L-Glutamate 5-semialdehyde. L-Glutamate 5-semialdehyde + Orthophosphate + NADP+ <=> L-Glutamyl 5-phosphate + NADPH + H+ (R03313, EC 1.2.1.41). Catalysed by glutamate-5-semialdehyde dehydrogenase: proA (KPN_00280).
(3) L-Glutamate 5-semialdehyde <=> (S)-1-Pyrroline-5-carboxylate. L-Glutamate 5-semialdehyde <=> (S)-1-Pyrroline-5-carboxylate + H2O (R03314). Non-enzymatic.
(4) (S)-1-Pyrroline-5-carboxylate <=> L-Proline. L-Proline + NADP+ <=> (S)-1-Pyrroline-5-carboxylate + NADPH + H+ (R01251, EC 1.5.1.2). Catalysed by pyrroline-5-carboxylate reductase: proC (KPN_00329).

Betaine biosynthesis, choline => betaine (module M00555, complete in this genome):
(1) Choline <=> Betaine aldehyde. Choline + Acceptor <=> Betaine aldehyde + Reduced acceptor (R01025, EC 1.1.99.1). Catalysed by choline dehydrogenase: KPN_00584.
(2) Betaine aldehyde <=> Betaine. Betaine aldehyde + NAD+ + H2O <=> Betaine + NADH + 2 H+ (R02565, EC 1.2.1.8). Catalysed by betaine-aldehyde dehydrogenase: KPN_00585. Alternatively: Betaine aldehyde + NADP+ + H2O <=> Betaine + NADPH + 2 H+ (R02566, EC 1.2.1.8). Catalysed by betaine-aldehyde dehydrogenase: KPN_00585.

Assimilatory nitrate reduction, nitrate => ammonia (module M00531, complete in this genome):
(1) Nitrate <=> Nitrite. Nitrite + Acceptor + H2O <=> Nitrate + Reduced acceptor (R00798, EC 1.7.99.-). Catalysed by nitrate reductase / nitrite oxidoreductase, alpha subunit: narZ (KPN_01880), narG (KPN_02214); nitrate reductase / nitrite oxidoreductase, beta subunit: narY (KPN_01881), narH (KPN_02213); assimilatory nitrate reductase catalytic subunit: KPN_02219; nitrate reductase gamma subunit: narV (KPN_01883), narI (KPN_02211).
(2) Nitrite <=> Ammonia. Ammonia + 3 NAD+ + 2 H2O <=> Nitrite + 3 NADH + 3 H+ (R00787, EC 1.7.1.15, 1.7.1.4). Catalysed by nitrite reductase [NAD(P)H]: KPN_02220; nitrite reductase (NADH) large subunit: nirB (KPN_03752); nitrite reductase (NADH) small subunit: nirD (KPN_03753). Alternatively: Ammonia + 3 NADP+ + 2 H2O <=> Nitrite + 3 NADPH + 3 H+ (R00789, EC 1.7.1.4). Catalysed by nitrite reductase [NAD(P)H]: KPN_02220.

Phosphatidylethanolamine (PE) biosynthesis, PA => PS => PE (module M00093, complete in this genome):
(1) Phosphatidate <=> CDP-diacylglycerol. CTP + Phosphatidate <=> Diphosphate + CDP-diacylglycerol (R01799, EC 2.7.7.41). Catalysed by phosphatidate cytidylyltransferase: cdsA (KPN_00188).
(2) CDP-diacylglycerol <=> Phosphatidylserine. CDP-diacylglycerol + L-Serine <=> CMP + Phosphatidylserine (R01800, EC 2.7.8.8). Catalysed by CDP-diacylglycerol---serine O-phosphatidyltransferase: pssA (KPN_02908).
(3) Phosphatidylserine <=> Phosphatidylethanolamine. Phosphatidylserine <=> Phosphatidylethanolamine + CO2 (R02055, EC 4.1.1.65). Catalysed by phosphatidylserine decarboxylase: psd (KPN_04557).

Arginine biosynthesis, ornithine => arginine (module M00844, complete in this genome):
(1) Carbamoyl phosphate + L-Ornithine <=> L-Citrulline. Carbamoyl phosphate + L-Ornithine <=> Orthophosphate + L-Citrulline (R01398, EC 2.1.3.3). Catalysed by ornithine carbamoyltransferase: argI (KPN_04659).
(2) L-Citrulline + L-Aspartate <=> N-(L-Arginino)succinate. ATP + L-Citrulline + L-Aspartate <=> AMP + Diphosphate + N-(L-Arginino)succinate (R01954, EC 6.3.4.5). Catalysed by argininosuccinate synthase: argG (KPN_03580).
(3) N-(L-Arginino)succinate <=> L-Arginine + Fumarate. N-(L-Arginino)succinate <=> Fumarate + L-Arginine (R01086, EC 4.3.2.1). Catalysed by argininosuccinate lyase: argH (KPN_04249).

Cysteine biosynthesis, serine => cysteine (module M00021, complete in this genome):
(1) L-Serine <=> O-Acetyl-L-serine. L-Serine + Acetyl-CoA <=> O-Acetyl-L-serine + CoA (R00586, EC 2.3.1.30). Catalysed by serine O-acetyltransferase: cysE (KPN_03951).
(2) O-Acetyl-L-serine + Hydrogen sulfide <=> L-Cysteine. O-Acetyl-L-serine + Hydrogen sulfide <=> L-Cysteine + Acetate (R00897, EC 2.5.1.47). Catalysed by cysteine synthase: KPN_00409, cysK (KPN_02761).

C10-C20 isoprenoid biosynthesis, bacteria (module M00364, complete in this genome):
(1) Dimethylallyl diphosphate + Isopentenyl diphosphate <=> Geranyl diphosphate. Dimethylallyl diphosphate + Isopentenyl diphosphate <=> Diphosphate + Geranyl diphosphate (R01658, EC 2.5.1.1). Catalysed by farnesyl diphosphate synthase: ispA (KPN_00373).
